Arginine biosynthesis - Candidatus Karelsulcia muelleri PSPU
KEGG pathway smup00220
Organism: Candidatus Karelsulcia muelleri PSPU (Prokaryotes > Bacteria > Bacteroidota > Karelsulcia)
Genes are placed on KEGG's reference pathway by orthology. The organism may not use every step.
Class: Metabolism > Amino acid metabolism

Arginine biosynthesis, glutamate => acetylcitrulline => arginine (module M00845, partly present)
1) L-Glutamate => N-Acetyl-L-glutamate. Reaction R00259. No gene is listed for this step.
2) N-Acetyl-L-glutamate => N-Acetyl-L-glutamate 5-phosphate. ATP + N-Acetyl-L-glutamate <=> ADP + N-Acetyl-L-glutamate 5-phosphate (R02649, EC 2.7.2.8). Catalysed by acetylglutamate kinase: argB (SMPSPU_135).
3) N-Acetyl-L-glutamate 5-phosphate => N-Acetyl-L-glutamate 5-semialdehyde. N-Acetyl-L-glutamate 5-semialdehyde + Orthophosphate + NADP+ <=> N-Acetyl-L-glutamate 5-phosphate + NADPH + H+ (R03443, EC 1.2.1.38). Catalysed by N-acetyl-gamma-glutamyl-phosphate reductase: argC (SMPSPU_130).
4) N-Acetyl-L-glutamate 5-semialdehyde => N-Acetylornithine. N-Acetylornithine + 2-Oxoglutarate <=> N-Acetyl-L-glutamate 5-semialdehyde + L-Glutamate (R02283, EC 2.6.1.11). Catalysed by acetylornithine/N-succinyldiaminopimelate aminotransferase: argD (SMPSPU_131).
5) N-Acetylornithine + Carbamoyl phosphate => N-Acetyl-L-citrulline. Reaction R07245. No gene is listed for this step.
6) N-Acetyl-L-citrulline => L-Citrulline. N-Acetyl-L-citrulline + H2O <=> Acetate + L-Citrulline (R09107, EC 3.5.1.16). Catalysed by acetylornithine deacetylase: argE (SMPSPU_136).
7) L-Citrulline + L-Aspartate => N-(L-Arginino)succinate. ATP + L-Citrulline + L-Aspartate <=> AMP + Diphosphate + N-(L-Arginino)succinate (R01954, EC 6.3.4.5). Catalysed by argininosuccinate synthase: argA_argG (SMPSPU_129).
8) N-(L-Arginino)succinate => L-Arginine + Fumarate. N-(L-Arginino)succinate <=> Fumarate + L-Arginine (R01086, EC 4.3.2.1). Catalysed by argininosuccinate lyase: argH (SMPSPU_271).

Further reactions
- L-Glutamine => Carbamoyl phosphate. 2 ATP + L-Glutamine + HCO3- + H2O <=> 2 ADP + Orthophosphate + L-Glutamate + Carbamoyl phosphate (R00575, EC 6.3.5.5). Catalysed by carbamoyl-phosphate synthase large subunit: carB (SMPSPU_133); carbamoyl-phosphate synthase small subunit: carA (SMPSPU_132).
- N-Acetylornithine => L-Ornithine. N-Acetylornithine + H2O <=> Acetate + L-Ornithine (R00669, EC 3.5.1.16). Catalysed by acetylornithine deacetylase: argE.
- L-Glutamate <=> Ammonia. L-Glutamate + NAD+ + H2O <=> 2-Oxoglutarate + Ammonia + NADH + H+ (R00243, EC 1.4.1.3). Catalysed by glutamate dehydrogenase (NAD(P)+): gdhA (SMPSPU_056).
- L-Glutamate <=> Ammonia. L-Glutamate + NADP+ + H2O <=> 2-Oxoglutarate + Ammonia + NADPH + H+ (R00248, EC 1.4.1.3). Catalysed by glutamate dehydrogenase (NAD(P)+): gdhA.
- L-Glutamine => Ammonia. L-Glutamine + H2O <=> L-Glutamate + Ammonia (R00256, EC 6.3.5.5). Catalysed by carbamoyl-phosphate synthase large subunit: carB; carbamoyl-phosphate synthase small subunit: carA.
- 2-Oxoglutarate => L-Glutamate. L-Aspartate + 2-Oxoglutarate <=> Oxaloacetate + L-Glutamate (R00355, EC 2.6.1.1). Catalysed by aspartate aminotransferase: aspC (SMPSPU_226).
